Organism: Saccharomyces cerevisiae S288C
Source: YMDB

## Proteins
Probable 1-acyl-sn-glycerol-3-phosphate acyltransferase (SLC1, YDL052C, P33333); Glycerol-3-phosphate O-acyltransferase 1 (GPT1, YBL011W, P32784); Glycerol-3-phosphate O-acyltransferase 2 (GPT2, YKR067W, P36148); Lysophospholipid acyltransferase (ALE1, YOR175C, Q08548); CDP-diacylglycerol--glycerol-3-phosphate 3-phosphatidyltransferase (PGS1, YCL004W, P25578); Phosphatidate cytidylyltransferase (CDS1, YBR029C, P38221); Cardiolipin synthase (CRD1, YDL142C, Q07560); Lipase 5 (TGL5, YOR081C, Q12043); Lipase 4 (TGL4, YKR089C, P36165); Phosphatidylglycerophosphatase GEP4, mitochondrial (GEP4, YHR100C, P38812); Taz1p (N1NWI7); Cld1p (N1P9W4); Mitochondrial distribution and morphology protein 35 (MDM35, YKL053C-A, O60200); Mitochondrial distribution and morphology protein 10 (MDM10, YAL010C, P18409); Maintenance of mitochondrial morphology protein 1 (MMM1, YLL006W, P41800); Mitochondrial distribution and morphology protein 34 (MDM34, YGL219C, P53083); Phosphatidate cytidylyltransferase, mitochondrial (TAM41, YGR046W, P53230); Protein UPS1, mitochondrial (UPS1, YLR193C, Q05776); Lysophosphatidic acid:oleoyl-CoA acyltransferase 1 (LOA1, YPR139C, Q06508); Mitochondrial distribution and morphology protein 12 (MDM12, YOL009C, Q92328)

## Metabolites
Coenzyme A; Glycerol 3-phosphate; Pyrophosphate; LPA(16:0/0:0); Cytidine triphosphate; Palmityl-CoA; Dihydroxyacetone phosphate; Cytidine monophosphate; NADPH; NADP; hexadec-2-enoyl-CoA; palmitoyl-CoA; hydron; water; phosphate; PA(16:0/16:1(9Z)); CL(10:0/14:1(9Z)/24:1(11Z)/24:1(9Z)); 1-MLCL(0:0/16:0/16:0/16:0); 2-MLCL(16:0/16:0/16:0/0:0); CDP-DG(10:0/14:1(9Z)); CDP-DG(24:1(11Z)/24:1(9Z)); PA(10:0/14:1(9Z)); PGP(16:0/16:0); PG(16:0/16:0); Glycerone phosphate

## Reactions of these enzymes among the pathway's metabolites
1. PA(10:0/14:1(9Z)) + Hydrogen Ion + Cytidine triphosphate => Pyrophosphate + CDP-DG(10:0/14:1(9Z)); enzyme: Phosphatidate cytidylyltransferase (CDS1), Phosphatidate cytidylyltransferase, mitochondrial (TAM41)
2. CDP-DG(10:0/14:1(9Z)) + Glycerol 3-phosphate => PGP(16:0/16:0) + Hydrogen Ion + Cytidine monophosphate; enzyme: CDP-diacylglycerol--glycerol-3-phosphate 3-phosphatidyltransferase (PGS1)
3. PGP(16:0/16:0) + water => phosphate + PG(16:0/16:0); enzyme: Phosphatidylglycerophosphatase GEP4, mitochondrial (GEP4)
4. PG(16:0/16:0) + CDP-DG(24:1(11Z)/24:1(9Z)) => Cytidine monophosphate + Hydrogen Ion + CL(10:0/14:1(9Z)/24:1(11Z)/24:1(9Z)); enzyme: Cardiolipin synthase (CRD1)
5. CL(10:0/14:1(9Z)/24:1(11Z)/24:1(9Z)) => 1-MLCL(0:0/16:0/16:0/16:0); enzyme: Cld1p (N1P9W4)
6. 2-MLCL(16:0/16:0/16:0/0:0) => CL(10:0/14:1(9Z)/24:1(11Z)/24:1(9Z)); enzyme: Taz1p (N1NWI7)

Pathway: Cardiolipin Biosynthesis CL(10:0/14:1(9Z)/24:1(11Z)/24:1(9Z)) (PW004749)